4-hydroxy-2(1H)-quinolone biosynthesis in an organism or community that the file does not name
Subsystem of GCA_025147485.1 (dienerlab/2026_strain_course), a genome-scale metabolic model of an organism or community that the file does not name. It holds 4 reactions and 2 genes.

- NH3 + Chorismate -> Pyruvate + H+ + H2O + Anthranilate in the cytosol. chorismate pyruvate-lyase (amino-accepting; anthranilate-forming) (EC 4.1.3.27), encoded by CP102263_1_3137. KEGG R00985; MetaNetX MNXR95844.
- ATP + CoA + Anthranilate -> AMP + PPi + Anthranilyl-CoA in the cytosol. Anthranilate:CoA ligase (AMP-forming) (EC 6.2.1.32), encoded by CP102263_1_461. KEGG R00982; MetaNetX MNXR106771.
- L-Glutamine + Chorismate -> Pyruvate + H+ + L-Glutamate + Anthranilate in the cytosol. Chorismate pyruvate-lyase (amino-accepting) (EC 4.1.3.27), encoded by CP102263_1_3137. KEGG R00986; MetaNetX MNXR95843.
- ATP + CoA + N-Methylanthranilate -> AMP + PPi + N-Methylanthraniloyl-CoA in the cytosol. N-Methylanthranilate:CoA ligase (AMP-forming) (EC 6.2.1.32), encoded by CP102263_1_461. KEGG R07416; MetaNetX MNXR111059.

Genes: CP102263_1_461, CP102263_1_3137